Model Exported from COBRA Toolbox (Chao-NNU/Pan-genome-sacle-metabolic-model-of-Aspergillus): Reactions with no subsystem (part 4 of 6)
Organism: Aspergillus fumigatus
1162 reactions and 506 genes.

- L-asparagine zwitterion + H2O → L-aspartate + ammonium in the cytosol. L-asparagine amidohydrolase (3.5.1.1|3.5.1.38|3.5.5.4), encoded by KEY75666.1.
- L-aspartate + carbamoyl phosphate(2-) → N-carbamoyl-L-aspartate(2-) + H+ + phosphate in the cytosol. carbamoyl-phosphate:L-aspartate carbamoyltransferase (2.1.3.2), encoded by KEY76006.1.
- N-carbamoyl-L-aspartate(2-) + H+ ⇌ (S)-dihydroorotate + H2O in the cytosol. (S)-dihydroorotate amidohydrolase (3.5.2.3), encoded by KEY77952.1.
- (S)-dihydroorotate + dioxygen → hydrogen peroxide + orotate in the cytosol. dihydroorotate dehydrogenase, molecular oxygen can replace fumarate (1.3.98.1), encoded by KEY82914.1.
- L-aspartate + ATP(4-) → 4-phosphonato-L-aspartic acid(2-) + ADP(3-) in the cytosol. ATP:L-aspartate 4-phosphotransferase (2.7.2.4), encoded by KEY83039.1.
- L-aspartate + H+ → beta-alanine zwitterion + CO2 in the cytosol. L-aspartate 1-carboxy-lyase (beta-alanine-forming) (4.1.1.11|4.1.1.15), encoded by KEY83955.1 or KEY83094.1.
- L-aspartate + ATP(4-) + TRNA(Asp) → AMP(2-) + Asp-tRNA(Asp) + diphosphate(3-) in the cytosol. L-Aspartate:tRNA(Asp) ligase (AMP-forming) (6.1.1.12|6.1.1.23), encoded by KEY83333.1.
- L-aspartate + ATP(4-) + L-citrulline zwitterion → AMP(2-) + (N(omega)-L-arginino)succinate(1-) + H+ + diphosphate(3-) in the cytosol. L-Citrulline:L-aspartate ligase (AMP-forming) (6.3.4.5), encoded by KEY79285.1.
- (N(omega)-L-arginino)succinate(1-) ⇌ L-argininium + fumarate(2-) in the cytosol. 2-(Nomega-L-arginino)succinate arginine-lyase (fumarate-forming) (4.3.2.1), encoded by KEY82537.1.
- L-argininium + H2O → L-ornithinium(1+) + Urea in the cytosol. L-Arginine amidinohydrolase (3.5.3.1), encoded by KEY77653.1.
- carbamoyl phosphate(2-) + L-ornithinium(1+) → L-citrulline zwitterion + H+ + phosphate in the cytosol. Carbamoyl-phosphate:L-ornithine carbamoyltransferase (2.1.3.3), encoded by KEY76085.1.
- H+ + L-ornithinium(1+) → CO2 + putrescine in the cytosol. L-ornithine carboxy-lyase (putrescine-forming) (4.1.1.17), encoded by KEY76129.1 or KEY80558.1.
- H2O + 2 H+ + Urea → CO2 + 2 ammonium in the cytosol. Urea amidohydrolase (3.5.1.5), encoded by KEY77818.1.
- L-argininium + ATP(4-) + TRNA(Arg) → AMP(2-) + Arg-tRNA(Arg) + diphosphate(3-) in the cytosol. L-Arginine:tRNA(Arg) ligase (AMP-forming) (6.1.1.19), encoded by KEY77008.1.
- L-asparagine zwitterion + ATP(4-) + TRNA(Asn) → AMP(2-) + Asn-tRNA(Asn) + diphosphate(3-) in the cytosol. L-Asparagine:tRNA(Asn) ligase (AMP-forming) (6.1.1.22), encoded by KEY81221.1 or KEY81544.1.
- 2 ATP(4-) + L-glutamine zwitterion + H2O + hydrogencarbonate → 2 ADP(3-) + carbamoyl phosphate(2-) + L-glutamate + 2 H+ + phosphate in the cytosol. HCO3-:L-glutamine amido-ligase (ADP-forming. carbamate-phosphorylating) (6.3.5.5), encoded by KEY76006.1.
- L-histidine zwitterion + pyridoxal 5'-phosphate(2-) → 4-amino-2-methyl-5-phosphonatooxymethylpyrimidine(2-) in the cytosol. incomplete, no gene assigned.
- H2O + L-histidinol phosphate(1-) → L-histidinol(1+) + phosphate in the cytosol. L-histidinol-phosphate phosphohydrolase (3.1.3.15), encoded by KEY81880.1.
- ATP(4-) + beta-D-fructofuranose 6-phosphate(2-) → ADP(3-) + beta-D-fructofuranose 2,6-bisphosphate(4-) + H+ in the cytosol. ATP:D-fructose-6-phosphate 2-phosphotransferase (2.7.1.105), encoded by KEY83786.1.
- beta-D-fructofuranose 2,6-bisphosphate(4-) + H2O → beta-D-fructofuranose 6-phosphate(2-) + phosphate in the cytosol. D-Fructose-2.6-bisphosphate 2-phosphohydrolase (3.1.3.46) (EC 3.1.3.54), encoded by KEY75574.1.
- beta-D-fructofuranose 6-phosphate(2-) + UTP(4-) → beta-D-fructofuranose 1,6-bisphosphate(4-) + H+ + UDP(3-) in the cytosol. ATP:D-fructose-6-phosphate 1-phosphotransferase (2.7.1.11), encoded by KEY83113.1.
- beta-D-fructofuranose 1,6-bisphosphate(4-) + H2O → beta-D-fructofuranose 6-phosphate(2-) + phosphate in the cytosol. D-Fructose 1.6-bisphosphate 1-phosphohydrolase (3.1.3.11), encoded by KEY75833.1.
- ATP(4-) + beta-D-fructofuranose 6-phosphate(2-) → ADP(3-) + beta-D-fructofuranose 1,6-bisphosphate(4-) + H+ in the cytosol. ATP:D-fructose-6-phosphate 1-phosphotransferase (2.7.1.11), encoded by KEY83113.1.
- beta-D-fructofuranose 6-phosphate(2-) ⇌ alpha-D-mannose 6-phosphate(2-) in the cytosol. D-mannose-6-phosphate aldose-ketose-isomerase (5.3.1.8), encoded by KEY76734.1.
- alpha-D-mannose 6-phosphate(2-) ⇌ alpha-D-mannose 1-phosphate(2-) in the cytosol. D-mannose 6-phosphate 1.6-phosphomutase (5.4.2.8), encoded by KEY82420.1.
- H2O + alpha-D-mannose 1-phosphate(2-) → D-mannose + phosphate in the cytosol. (3.1.3.-), no gene assigned.
- dATP(4-) + D-mannose → dADP(3-) + H+ + alpha-D-mannose 6-phosphate(2-) in the cytosol. ATP:D-mannose 6-phosphotransferase (2.7.1.1), encoded by KEY80458.1 or KEY77432.1.
- ITP(4-) + D-mannose → H+ + IDP(3-) + alpha-D-mannose 6-phosphate(2-) in the cytosol. ITP:D-mannose 6-phosphotransferase (2.7.1.1), encoded by KEY80458.1 or KEY77432.1.
- ATP(4-) + D-mannose → ADP(3-) + H+ + alpha-D-mannose 6-phosphate(2-) in the cytosol. ATP:D-mannose 6-phosphotransferase (2.7.1.1|2.7.1.7), encoded by KEY80458.1 or KEY77432.1.
- D-galactopyranose + D-mannose ⇌ epimelibiose + H2O in the cytosol. Epimelibiose galactohydrolase (3.2.1.22), encoded by KEY81558.1 or KEY81552.1.
- alpha-D-glucose 6-phosphate(2-) ⇌ beta-D-fructofuranose 6-phosphate(2-) in the cytosol. D-Glucose 6-phosphate ketol-isomerase (5.3.1.9), encoded by KEY79565.1.
- D-fructose + ITP(4-) → beta-D-fructofuranose 6-phosphate(2-) + H+ + IDP(3-) in the cytosol. ITP:D-fructose 6-phosphotransferase (2.7.1.1), encoded by KEY80458.1 or KEY77432.1.
- ATP(4-) + D-fructose → ADP(3-) + beta-D-fructofuranose 6-phosphate(2-) + H+ in the cytosol. ATP:D-fructose 6-phosphotransferase (2.7.1.1|2.7.1.4), encoded by KEY80458.1 or KEY77432.1.
- ATP(4-) + TRNA(Trp) + L-tryptophan zwitterion → AMP(2-) + diphosphate(3-) + Trp-tRNA(Trp) in the cytosol. L-Tryptophan -tRNA(Trp) ligase (AMP-forming) (6.1.1.2), encoded by KEY79090.1.
- chorismate(2-) + ammonium → anthranilate + H2O + H+ + pyruvate in the cytosol. chorismate pyruvate-lyase (amino-accepting anthranilate-forming) (4.1.3.27), encoded by KEY76726.1.
- chorismate(2-) → (1s,4s)-prephenate(2-) in the cytosol. Chorismate pyruvatemutase (5.4.99.5), encoded by KEY77935.1.
- H+ + (1s,4s)-prephenate(2-) → CO2 + H2O + keto-phenylpyruvate in the cytosol. prephenate hydro-lyase (decarboxylating phenylpyruvate-forming) (4.2.1.51|4.2.1.91), encoded by KEY83050.1.
- dioxygen + keto-phenylpyruvate → (2-hydroxyphenyl)acetate + CO2 in the cytosol. Phenylpyruvate:oxygen oxidoreductase (hydroxylating.decarboxylating) (1.13.11.27), encoded by KEY75900.1 or KEY79273.1.
- 4-amino-4-deoxychorismate(1-) → 4-aminobenzoate + H+ + pyruvate in the cytosol. 4-amino-4-deoxychorismate pyruvate-lyase (4.1.3.38), encoded by KEY79093.1.
- N-acetyl-alpha-D-glucosamine 1-phosphate(2-) + H+ + UTP(4-) → diphosphate(3-) + UDP-N-acetyl-alpha-D-glucosamine(2-) in the cytosol. UTP:N-acetyl-D-glucosamine-1-phosphate uridylyltransferase (2.7.7.23), encoded by KEY83881.1.
- UDP-N-acetyl-alpha-D-glucosamine(2-) → Chitin monomer + H+ + UDP(3-) in the cytosol. UDP-N-acetyl-D-glucosamine:chitin 4-beta-N-acetylglucosaminyl-transferase (2.4.1.16), encoded by KEY81586.1.
- Chitin monomer + H2O → N-acetyl-D-glucosamine in the cytosol. chitinase (3.2.1.14), encoded by KEY75681.1.
- Chitin monomer + H2O → acetate + chitosan + H+ in the cytosol. Chitin amidohydrolase (3.5.1.41), encoded by KEY75934.1.
- chitosan + H2O → 2-dehydro-D-gluconate + H+ in the cytosol. (3.2.1.132), encoded by KEY83078.1.
- 4.9208 Chitin monomer → chitin 1 g in the cytosol. artificial, no gene assigned.
- alpha-D-glucose 1-phosphate(2-) + H+ + UTP(4-) → diphosphate(3-) + UDP-D-glucose(2-) in the cytosol. UTP:D-glucose-1-phosphate uridylyltransferase (2.7.7.9|2.7.7.64), encoded by KEY82611.1.
- H2O + UDP-D-glucose(2-) → Glycogen C6H10O5 + H+ + UDP(3-) in the cytosol. (2.4.1.11), encoded by KEY78704.1.
- Glycogen C6H10O5 + phosphate → alpha-D-glucose 1-phosphate(2-) in the cytosol. (2.4.1.1), encoded by KEY81351.1.
- alpha-D-glucose 6-phosphate(2-) ⇌ alpha-D-glucose 1-phosphate(2-) in the cytosol. D-Glucose 1-phosphate 1.6-phosphomutase (5.4.2.2|5.4.2.5), encoded by KEY76842.1.
- alpha-D-galactose 1-phosphate(2-) + UDP-D-glucose(2-) ⇌ alpha-D-glucose 1-phosphate(2-) + UDP-alpha-D-galactose(2-) in the cytosol. UDP-glucose:D-galactose-1-phosphate uridylyltransferase (2.7.7.12), encoded by KEY75457.1.
- UDP-alpha-D-galactose(2-) ⇌ UDP-D-glucose(2-) in the cytosol. UDP-glucose 4-epimerase UDP-D-glucose 4-epimerase (5.1.3.2) (EC 5.1.3.3), encoded by KEY77737.1.
- H2O + UDP-D-glucose(2-) → (1,4-alpha-D-glucosyl)n + H+ + UDP(3-) in the cytosol. Glycogen synthase (2.4.1.11), encoded by KEY78704.1.
- (1,4-alpha-D-glucosyl)n → Glycogen C6H10O5 in the cytosol. (2.4.1.18), encoded by KEY78081.1.
- Glycogen C6H10O5 + H2O → alpha-D-glucose in the cytosol. (3.2.1.3), encoded by KEY80423.1 or KEY82929.1.
- ATP(4-) + alpha-D-glucose → ADP(3-) + alpha-D-glucose 6-phosphate(2-) + H+ in the cytosol. ATP:D-glucose 6-phosphotransferase (2.7.1.1|2.7.1.2), encoded by KEY80458.1 or KEY77432.1.
- alpha-D-glucose 6-phosphate(2-) + UDP-D-glucose(2-) → H+ + alpha,alpha-trehalose 6-phosphate(2-) + UDP(3-) in the cytosol. UDPglucose:D-glucose-6-phosphate 1-D-glucosyltransferase (2.4.1.15), encoded by KEY78745.1.
- H2O + alpha,alpha-trehalose 6-phosphate(2-) → phosphate + alpha,alpha-trehalose in the cytosol. Trehalose-6-phosphate phosphohydrolase (3.1.3.12), encoded by KEY78745.1.
- H2O + alpha,alpha-trehalose → 2 alpha-D-glucose in the cytosol. alpha.alpha-trehalose glucohydrolase (3.2.1.28), encoded by KEY75594.1.
- alpha-D-glucose + hydroquinone → arbutin + H2O in the cytosol. (3.2.1.21), encoded by KEY82323.1.
- H2O + salicin ⇌ salicyl alcohol + alpha-D-glucose in the cytosol. glycosidase (3.2.1.-)_0_1_1_1_1_0_1_1_1_1_0_1_1_1_1_0_1_1_1_1_0_1_1_1_1, no gene assigned.
- 2.9211 alpha,alpha-trehalose → Trehalose 1 g in the cytosol. artificial, no gene assigned.
- H2O + alpha,alpha-trehalose 6-phosphate(2-) → alpha-D-glucose 6-phosphate(2-) + alpha-D-glucose in the cytosol. alpha.alpha-Trehalose-6-phosphate phosphoglucohydrolase (3.2.1.93), encoded by KEY75354.1 or KEY78609.1.
- alpha-D-glucose 6-phosphate(2-) → 1D-myo-inositol 1-phosphate in the cytosol. 1D-myo-inositol-3-phosphate lyase (isomerizing) (5.5.1.4), encoded by KEY83775.1.
- alpha-D-glucose 6-phosphate(2-) → 1D-myo-inositol 3-phosphate in the cytosol. 1D-myo-inositol-3-phosphate lyase (isomerizing) (5.5.1.4), encoded by KEY83775.1.
- H2O + 1D-myo-inositol 3-phosphate → myo-Inositol + phosphate in the cytosol. 1D-myo-inositol 3-phosphate phosphohydrolase (3.1.3.25), encoded by KEY82788.1.
- 5.5507 Glycogen C6H10O5 → glycogen 1 g in the cytosol. artificial, no gene assigned.
- UDP-D-glucose(2-) → (1->3)-beta-D-glucan + H+ + UDP(3-) in the cytosol. UDPglucose:1.3-D-glucan 3-D-glucosyltransferase (2.4.1.34), encoded by KEY80736.1.
- (1->3)-beta-D-glucan + H2O → alpha-D-glucose in the cytosol. 1.3-D-Glucan glucanohydrolase (3.2.1.58), encoded by KEY78009.1 or KEY80461.1.
- 6.1736 (1->3)-beta-D-glucan → (1->3)-beta-D-glucan 1 g in the cytosol. artificial, no gene assigned.
- H2O + UTP(4-) → H+ + phosphate + UDP(3-) in the cytosol. UTP phosphohydrolase (3.6.1.5|3.6.1.39), encoded by KEY78123.1.
- 0.954 dATP(4-) + 0.636 dCTP(4-) + 0.636 dGTP(4-) + 0.954 dTTP(4-) + H2O + 3.179 H+ → DNA 1 g + 3.179 diphosphate(3-) in the cytosol. artificial, no gene assigned.
- ATP(4-) + L-cysteine zwitterion + TRNA(Cys) → AMP(2-) + Cys-tRNA(Cys) + diphosphate(3-) in the cytosol. L-Cysteine:tRNA(Cys) ligase (AMP-forming) (6.1.1.16), encoded by KEY80700.1.
- ATP(4-) + L-leucine zwitterion + TRNA(Leu) → AMP(2-) + Leu-tRNA(Leu) + diphosphate(3-) in the cytosol. L-Leucine:tRNA(Leu) ligase (AMP-forming) (6.1.1.4), encoded by KEY80750.1.
- ATP(4-) + L-methionine zwitterion + TRNA(Met) → AMP(2-) + Met-tRNA(Met) + diphosphate(3-) in the cytosol. L-Methionine:tRNAMet ligase (AMP-forming) (6.1.1.10), encoded by KEY81802.1.
- ATP(4-) + L-phenylalanine zwitterion + TRNA(Phe) → AMP(2-) + Phe-tRNA(Phe) + diphosphate(3-) in the cytosol. L-Phenylalanine:tRNA(Ala) ligase (AMP-forming) (6.1.1.20), encoded by KEY82968.1.
- ATP(4-) + L-serine zwitterion + TRNA(Ser) → AMP(2-) + diphosphate(3-) + Ser-tRNA(Ser) in the cytosol. L-Serine:tRNA(Ser) ligase (AMP-forming) (6.1.1.11), encoded by KEY78135.1.
- ATP(4-) + TRNA(Tyr) + L-tyrosine zwitterion → AMP(2-) + diphosphate(3-) + Tyr-tRNA(Tyr) in the cytosol. L-Tyrosine:tRNA(Tyr) ligase (AMP-forming) (6.1.1.1), encoded by KEY76064.1.
- L-threonine zwitterion → 2-oxobutanoate + ammonium in the cytosol. L-threonine ammonia-lyase (4.3.1.17|4.3.1.19), encoded by KEY76040.1.
- H2O + dioxygen + All-trans-Retinal → hydrogen peroxide + H+ + retinoate in the cytosol. retinal:oxygen oxidoreductase (1.2.3.1), no gene assigned.
- 2 ferricytochrome c + 15-cis-phytoene → 2 ferrocytochrome c + all-trans-phytofluene in the cytosol. 15-cis-phytoene:acceptor oxidoreductase (1.3.99.28|1.3.99.29|1.3.99.30|1.3.99.31), no gene assigned.
- 2 ferricytochrome c + all-trans-phytofluene → 2 ferrocytochrome c + all-trans-zeta-carotene in the cytosol. 15-cis-phytoene:acceptor oxidoreductase (1.3.99.28|1.3.99.29|1.3.99.30|1.3.99.31|1.3.5.5), no gene assigned.
- ceramide A (C26) + 2 ferrocytochrome b5 + 2 H+ + dioxygen → ceramide B (C26) + 2 ferricytochrome b5 + H2O in the cytosol. dihydroceramide.ferrocytochrome b5:oxygen oxidoreductase (4.5-dehydrogenating) (1.14.19.17), encoded by KEY77721.1.
- ceramide B (C26) + H2O → cerotate + phytosphingosine(1+) in the cytosol. N-Acylsphingosine amidohydrolase (3.5.1.23), encoded by KEY81954.1.
- ceramide A (C26) + H2O → cerotate + sphinganine(1+) in the cytosol. N-Acylsphingosine amidohydrolase (3.5.1.23), encoded by KEY81954.1.
- ATP(4-) + sphingosine(1+) → ADP(3-) + H+ + sphingosine 1-phosphate(1-) in the cytosol. ATP:sphingosine 1-phosphotransferase (2.7.1.91), encoded by KEY81016.1.
- H2O + sphingosine 1-phosphate(1-) → phosphate + sphingosine(1+) in the cytosol. (3.1.3.4|3.1.3.-), encoded by KEY79312.1.
- 9xi-episterol + 2 ferrocytochrome b5 + 2 H+ + dioxygen → 5,7,24(28)-ergostatrienol + 2 ferricytochrome b5 + 2 H2O in the cytosol. episterol,ferrocytochrome b5:oxygen oxidoreductase 5,6-dehydrogenating (1.14.19.20), encoded by KEY83241.1 or KEY82279.1.
- acyl-CoA + 2-monolysocardiolipin → cardiolipin(2-) + coenzyme A(4-) in the cytosol. (2.3.1.-) 0 0 0 0 0 0 0 0 0 0 1 1 1 1 1 1 1 1 1 1 0 0 0 0 0, no gene assigned.
- cardiolipin(2-) + H2O + 2 H+ → fatty acid + 2-monolysocardiolipin in the cytosol. (3.1.1.-) 0 0 0 0 0 0 0 0 0 0 1 1 1 1 1 1 1 1 1 1 0 0 0 0 0, no gene assigned.
- H+ + palmitoyl-CoA(4-) + L-serine zwitterion → 3-dehydrosphinganinium(1+) + CO2 + coenzyme A(4-) in the cytosol. Palmitoyl-CoA:L-serine C-palmitoyltransferase (decarboxylating) (2.3.1.50), encoded by KEY79580.1.
- ATP(4-) + pyridoxal → ADP(3-) + H+ + pyridoxal 5'-phosphate(2-) in the cytosol. ATP:pyridoxal 5'-phosphotransferase (2.7.1.35), encoded by KEY79009.1.
- H+ + L-tyrosine zwitterion → CO2 + tyraminium(1+) in the cytosol. L-tyrosine carboxy-lyase (tyramine-forming) (4.1.1.25|4.1.1.28), encoded by KEY75634.1.
- H2O + dioxygen + tyraminium(1+) → (4-hydroxyphenyl)acetaldehyde + hydrogen peroxide + ammonium in the cytosol. Tyramine:oxygen oxidoreductase(deaminating)(flavin-containing) (1.4.3.4|1.4.3.21|1.4.9.2), encoded by KEY77430.1 or KEY81382.1.
- H+ + L-phenylalanine zwitterion → CO2 + 2-phenylethanaminium in the cytosol. L-phenylalanine carboxy-lyase (phenylethylamine-forming) (4.1.1.28|4.1.1.53), encoded by KEY75634.1.
- H2O + dioxygen + 2-phenylethanaminium → hydrogen peroxide + ammonium + phenylacetaldehyde in the cytosol. Phenethylamine:oxygen oxidoreductase (deaminating) (1.4.3.4|1.4.3.21), encoded by KEY77430.1 or KEY81382.1.
- L-phenylalanine zwitterion → trans-cinnamate(1-) + ammonium in the cytosol. L-phenylalanine ammonia-lyase (trans-cinnamate-forming) (4.3.1.24|4.3.1.25), encoded by KEY77231.1.
- dUMP(2-) + (6R)-5,10-methylenetetrahydrofolate(2-) → dihydrofolate(2-) + dTMP(2-) in the cytosol. 5.10-Methylenetetrahydrofolate:dUMP C-methyltransferase (2.1.1.45), encoded by KEY78223.1.
- 5-amino-1-(5-phosphonato-D-ribosyl)imidazol-3-ium + ATP(4-) + CO2 + H2O → 5-amino-1-(5-phosphonato-D-ribosyl)imidazolium-4-carboxylate(2-) + ADP(3-) + 2 H+ + phosphate in the cytosol. 1-(5-phospho-D-ribosyl)-5-amino-4-imidazolecarboxylate carboxy-lyase (4.1.1.21), encoded by KEY76708.1.
- L-homocysteine zwitterion + L-serine zwitterion → L-cystathionine dizwitterion + H2O in the cytosol. L-serine hydro-lyase (adding homocysteine  L-cystathionine-forming) (4.2.1.22), encoded by KEY81096.1.
- L-cystathionine dizwitterion + H2O → 2-oxobutanoate + L-cysteine zwitterion + ammonium in the cytosol. L-cystathionine cysteine-lyase (deaminating 2-oxobutanoate-forming) (4.4.1.1), encoded by KEY80804.1.
- L-cysteine zwitterion + H2O → hydrogen sulfide + ammonium + pyruvate in the cytosol. L-cysteine hydrogen-sulfide-lyase (deaminating pyruvate-forming) (4.4.1.1), encoded by KEY80804.1.
- L-cystathionine dizwitterion + H2O → L-homocysteine zwitterion + ammonium + pyruvate in the cytosol. L-cystathionine L-homocysteine-lyase (deaminating; pyruvate-forming) (EC 4.4.1.8, 4.4.1.13), encoded by KEY81305.1 or KEY81887.1.
- S-adenosyl-L-methionine zwitterion + N-methylethanolamine ⇌ S-adenosyl-L-homocysteine zwitterion + N,N-dimethylethanolamine + 2 H+ in the cytosol. ethanolamine N-methyltransferase (2.1.1.-), no gene assigned.
- ATP(4-) + H2O + L-methionine zwitterion → S-adenosyl-L-methionine zwitterion + phosphate + diphosphate(3-) in the cytosol. ATP:L-methionine S-adenosyltransferase (2.5.1.6), encoded by KEY78686.1 or KEY83243.1.
- 2 S-adenosyl-L-methionine zwitterion + uroporphyrinogen III(8-) → 2 S-adenosyl-L-homocysteine zwitterion + dihydrosirohydrochlorin + 4 H+ in the cytosol. S-adenosyl-L-methionine:uroporphyrin-III C-methyltransferase (2.1.1.107), encoded by KEY76370.1.
- S-adenosyl-L-methionine zwitterion + malonyl-[acp] → S-adenosyl-L-homocysteine zwitterion + malonate-methylester-[acp] in the cytosol. malonyl-[acyl-carrier protein] O-methyltransferase (2.1.1.197), no gene assigned.
- malonyl-[acp] + malonate-methylester-[acp] → 3-ketoglutarate-methylester-[acp] + holo-[acp] in the cytosol. beta-ketoacyl-[acyl-carrier-protein] synthase I (2.3.1.41) (EC 2.3.1.85, 2.3.1.86, 2.3.1.179, 2.3.1.-), encoded by KEY81188.1.
- S-adenosyl-L-methionine zwitterion + zymosterol → S-adenosyl-L-homocysteine zwitterion + fecosterol + 2 H+ in the cytosol. S-Adenosyl-L-methionine:zymosterol C-methyltransferase (2.1.1.41), encoded by KEY82670.1 or KEY80057.1.
- fecosterol → 9xi-episterol in the cytosol. (5.3.3.5) 0 0 0 0 0, no gene assigned.
- acetyl-CoA(4-) + ATP(4-) + hydrogencarbonate → ADP(3-) + H+ + malonyl-CoA(5-) + phosphate in the cytosol. acetyl-CoA:carbon-dioxide ligase (ADP-forming) (6.4.1.2) (EC 6.3.4.14), encoded by KEY77072.1.
- acetyl-CoA(4-) + H2O → acetate + coenzyme A(4-) + H+ in the cytosol. acetyl-CoA hydrolase (3.1.2.1), encoded by KEY82814.1.
- ATP(4-) + (R)-mevalonate → (R)-5-phosphonatomevalonate(3-) + ADP(3-) + H+ in the cytosol. ATP:(R)-mevalonate 5-phosphotransferase (2.7.1.36), encoded by KEY76066.1.
- (R)-5-phosphonatomevalonate(3-) + ATP(4-) → (R)-5-diphosphonatomevalonate(4-) + ADP(3-) in the cytosol. ATP:(R)-5-phosphomevalonate phosphotransferase (2.7.4.2), encoded by KEY78083.1.
- (R)-5-diphosphonatomevalonate(4-) + ATP(4-) → ADP(3-) + CO2 + isopentenyl diphosphate + phosphate in the cytosol. ATP:(R)-5-diphosphomevalonate carboxy-lyase (adding ATP) (4.1.1.33), encoded by KEY76031.1.
- dimethylallyl diphosphate + isopentenyl diphosphate → geranyl diphosphate(3-) + diphosphate(3-) in the cytosol. Dimethylallyl-diphosphate:isopentenyl-diphosphate dimethylallyltranstransferase (2.5.1.1), encoded by KEY76729.1.
- geranyl diphosphate(3-) + isopentenyl diphosphate → 2-trans,6-trans-farnesyl diphosphate(3-) + diphosphate(3-) in the cytosol. Geranyl-diphosphate:isopentenyl-diphosphate geranyltrans-transferase (2.5.1.10), encoded by KEY76729.1.
- 2-trans,6-trans-farnesyl diphosphate(3-) + isopentenyl diphosphate → geranylgeranyl diphosphate(3-) + diphosphate(3-) in the cytosol. trans.trans-Farnesyl-diphosphate:isopentenyl-diphosphate farnesyltranstransferase (2.5.1.29), encoded by KEY76729.1.
- 2 geranylgeranyl diphosphate(3-) → 15-cis-phytoene + 2 diphosphate(3-) in the cytosol. geranylgeranyl-diphosphate:geranylgeranyl-diphosphate geranylgeranyltransferase (15-cis-phytoene forming) (2.5.1.32), no gene assigned.
- isopentenyl diphosphate ⇌ dimethylallyl diphosphate in the cytosol. Isopentenyl-diphosphate delta3-delta2-isomerase (5.3.3.2), encoded by KEY75981.1.
- (S)-3-hydroxy-3-methylglutaryl-CoA → acetoacetate + acetyl-CoA(4-) in the cytosol. (S)-3-hydroxy-3-methylglutaryl-CoA acetoacetate-lyase (acetyl-CoA-forming) (4.1.3.4), encoded by KEY80033.1 or KEY79360.1.
- H2O + ITP(4-) → H+ + IDP(3-) + phosphate in the cytosol. ITP phosphohydrolase (3.6.1.5), encoded by KEY78123.1.
- D-glucosamine(1+) + ITP(4-) → alpha-D-glucosamine 6-phosphate + H+ + IDP(3-) in the cytosol. ITP:D-glucosamine 6-phosphotransferase (2.7.1.1), encoded by KEY80458.1 or KEY77432.1.
- dUTP(4-) + H2O → dUMP(2-) + H+ + diphosphate(3-) in the cytosol. dUTP nucleotidohydrolase (3.6.1.9|3.6.1.19|3.6.1.23), encoded by KEY79008.1.
- dTTP(4-) + H2O → dTDP(3-) + H+ + phosphate in the cytosol. dTTP nucleotidohydrolase (3.6.1.5), encoded by KEY78123.1.
- H2O + O-phosphonato-L-serine → phosphate + L-serine zwitterion in the cytosol. O-phospho-L-serine phosphohydrolase (3.1.3.3), encoded by KEY76372.1.
- glyoxylate + L-serine zwitterion → glycine zwitterion + 3-hydroxypyruvate in the cytosol. L-Serine:glyoxylate aminotransferase (2.6.1.45), encoded by KEY76202.1.
- L-serine zwitterion → ammonium + pyruvate in the cytosol. L-serine ammonia-lyase (4.3.1.17|4.3.1.19), encoded by KEY76040.1.
- 3-phosphonato-D-glycerate(3-) ⇌ 2-phosphonato-D-glycerate(3-) in the cytosol. D-phosphoglycerate 2.3-phosphomutase (5.4.2.11|5.4.2.12), encoded by KEY81535.1.
- ATP(4-) + 5'-deoxyadenosine + H2O + H+ → adenine + ADP(3-) + D-5-deoxyribose 1-phosphate in the cytosol. purine-nucleoside phosphorylase (2.4.2.1), encoded by KEY82698.1.
- D-5-deoxyribose 1-phosphate ⇌ D-5-deoxyribulose 1-phosphate in the cytosol. NoEC, no gene assigned.
- ATP(4-) + N-ribosylnicotinamide → ADP(3-) + H+ + NMN(-) in the cytosol. ATP:N-ribosylnicotinamide 5'-phosphotransferase (2.7.1.22), encoded by KEY75888.1.
- ATP(4-) + D-glycerate → 3-phosphonato-D-glycerate(3-) + ADP(3-) + H+ in the cytosol. ATP:(R)-glycerate 3-phosphotransferase (2.7.1.31), encoded by KEY81876.1.
- ATP(4-) + shikimate → ADP(3-) + 2 H+ + shikimate 5-phosphate(3-) in the cytosol. ATP:shikimate 3-phosphotransferase (2.7.1.71), encoded by KEY76784.1.
- ATP(4-) + ethanolaminium(1+) → ADP(3-) + O-phosphonatoethanaminium(1-) + H+ in the cytosol. ATP:ethanolamine O-phosphotransferase (2.7.1.82), encoded by KEY78500.1.
- ATP(4-) + H+ + 1-diphospho-1D-myo-inositol 2,3,4,5,6-pentakisphosphate(13-) → ADP(3-) + 1,5-bis(diphospho)-1D-myo-inositol 2,3,4,6-tetrakisphosphate(13-) in the cytosol. ATP:1D-myo-inositol 1-diphosphate 2.3.4.5.6-pentakisphosphate 5-phosphotransferase (2.7.4.21), encoded by KEY77943.1.
- H2O + 1,5-bis(diphospho)-1D-myo-inositol 2,3,4,6-tetrakisphosphate(13-) → 2 H+ + phosphate + 1-diphospho-1D-myo-inositol 2,3,4,5,6-pentakisphosphate(13-) in the cytosol. (3.6.1.52), encoded by KEY75410.1.
- ATP(4-) + dAMP(2-) → ADP(3-) + dADP(3-) in the cytosol. ATP:dAMP phosphotransferase (2.7.4.3|2.7.4.11), encoded by KEY80828.1 or KEY77144.1.
- H2O + 5'-xanthylate(2-) → phosphate + xanthosine in the cytosol. xanthosine 5'-phosphate phosphohydrolase (3.1.3.5), encoded by KEY80475.1.
- ATP(4-) + ammonium + 5'-xanthylate(2-) → AMP(2-) + GMP(2-) + 2 H+ + diphosphate(3-) in the cytosol. Xanthosine-5'-phosphate:ammonia ligase (AMP-forming) (6.3.5.2), encoded by KEY81300.1.
- D-ribulose 5-phosphate → (2S)-2-hydroxy-3-oxobutyl phosphate(2-) + formate + H+ in the cytosol. D-ribulose 5-phosphate formate-lyase (L-3.4-dihydroxybutan-2-one 4-phosphate-forming) (4.1.99.12), encoded by KEY77598.1.
- N-acetyl-D-glucosamine 6-phosphate ⇌ N-acetyl-alpha-D-glucosamine 1-phosphate(2-) in the cytosol. N-Acetyl-D-glucosamine 1-phosphate 1.6-phosphomutase (5.4.2.3), encoded by KEY81265.1.
- sn-glycero-3-phosphoethanolamine zwitterion + H2O → ethanolaminium(1+) + sn-glycerol 3-phosphate(2-) + H+ in the cytosol. sn-Glycero-3-phosphoethanolamine glycerophosphohydrolase (3.1.4.2|3.1.4.46), encoded by KEY78447.1.
- decanoyl-[acp] + malonyl-[acp] → 3-oxo-dodecanoyl-[acp] + holo-[acp] + CO2 + H+ in the cytosol. Decanoyl-[acyl-carrier protein]:malonyl-[acyl-carrier-protein] C-acyltransferase (decarboxylating) (2.3.1.41) (EC 2.3.1.85, 2.3.1.86, 2.3.1.179, 2.3.1.-), encoded by KEY81188.1.
- dATP(4-) + 2 H2O → dAMP(2-) + 2 H+ + 2 diphosphate(3-) in the cytosol. (3.6.1.5), encoded by KEY78123.1.
- dAMP(2-) + dATP(4-) → 2 dADP(3-) in the cytosol. adenylate kinase (2.7.4.3), encoded by KEY80828.1 or KEY77144.1.
- dATP(4-) + D-glucosamine(1+) → dADP(3-) + alpha-D-glucosamine 6-phosphate + H+ in the cytosol. dATP:D-glucosamine 6-phosphotransferase (2.7.1.1), encoded by KEY80458.1 or KEY77432.1.
- (S)-lactate + dioxygen → acetate + CO2 + H2O in the cytosol. (S)-lactate:oxygen 2-oxidoreductase (decarboxylating) (1.13.12.4), encoded by KEY76503.1 or KEY83831.1.
- coproporphyrinogen III(4-) + 2 H+ + dioxygen → 2 CO2 + 2 H2O + protoporphyrinogen(2-) in the cytosol. Coproporphyrinogen:oxygen oxidoreductase(decarboxylating) (1.3.3.3), no gene assigned.
- dioxygen + pyridoxine → hydrogen peroxide + pyridoxal in the cytosol. pyridoxine:oxygen oxidoreductase (deaminating) (1.1.3.12|1.4.3.5), encoded by KEY78134.1.
- dioxygen + torulene → 3-methyl-2-butenal + 4'-apo-beta-carotenal in the cytosol. torulene:oxygen 4'.5'-oxidoreductase (bond-cleaving) (1.13.11.59), encoded by KEY81997.1.
- H2O + hypoxanthine + dioxygen → hydrogen peroxide + 9H-xanthine in the cytosol. Hypoxanthine:oxygen oxidoreductase (1.17.3.2), encoded by KEY75870.1.
- H2O + dioxygen + 9H-xanthine → hydrogen peroxide + 2 H+ + Urate C5H4N4O3 in the cytosol. Xanthine:oxygen oxidoreductase (1.17.3.2), encoded by KEY75870.1.
- trimethylenediaminium(2+) + H2O + dioxygen → 3-aminopropanal + hydrogen peroxide + H+ + ammonium in the cytosol. primary-amine oxidase (1.4.3.21), encoded by KEY77430.1 or KEY81382.1.
- H2O + dioxygen + pyridoxaminium(1+) → hydrogen peroxide + ammonium + pyridoxal in the cytosol. Pyridoxamine:oxygen oxidoreductase (deaminating) (1.4.3.5), encoded by KEY78134.1.
- dioxygen + pyridoxine 5'-phosphate(2-) → hydrogen peroxide + pyridoxal 5'-phosphate(2-) in the cytosol. Pyridoxine 5-phosphate:oxygen oxidoreductase (1.4.3.5), encoded by KEY78134.1.
- H2O + dioxygen + pyridoxamine 5'-phosphate(1-) → hydrogen peroxide + ammonium + pyridoxal 5'-phosphate(2-) in the cytosol. Pyridoxamine-5'-phosphate:oxygen oxidoreductase (deaminating) (1.4.3.5), encoded by KEY78134.1.
- H2O + dioxygen + spermidine(3+) → trimethylenediaminium(2+) + 4-ammoniobutanal + hydrogen peroxide in the cytosol. spermidine:(acceptor) oxidoreductase (1.5.3.14), encoded by KEY76704.1.
- H2O + dioxygen + spermine(4+) → 3-aminopropanal + hydrogen peroxide + H+ + spermidine(3+) in the cytosol. spermidine:oxygen oxidoreductase (spermidine-forming) (1.5.3.16|1.5.3.17), encoded by KEY76704.1.
- D-alanine zwitterion + H2O + dioxygen → hydrogen peroxide + ammonium + pyruvate in the cytosol. D-alanine:oxygen oxidoreductase (deaminating) (1.4.3.3|1.4.3.19), encoded by KEY79712.1 or KEY75921.1.
- 2 hydrogen peroxide → 2 H2O + dioxygen in the peroxisome. hydrogen-peroxide:hydrogen-peroxide oxidoreductase (1.11.1.6|1.11.1.21), encoded by KEY79055.1.
- icosanoyl-CoA(4-) + dioxygen → (2E)-icosenoyl-CoA + hydrogen peroxide in the peroxisome. acyl-CoA oxidase (1.3.3.6), encoded by KEY75648.1.
- (2E)-icosenoyl-CoA + H2O → (R)-3-hydroxy-icosanoyl-CoA(4-) in the peroxisome. enoyl-CoA hydratase (4.2.1.17|4.2.1.74) (EC 1.1.1.35, 2.3.1.16), encoded by KEY75796.1 or KEY77470.1.
- (R)-3-hydroxy-icosanoyl-CoA(4-) + NAD(1-) → 3-oxo-icosanoyl-CoA(4-) + H+ + NADH(2-) in the peroxisome. 3-hydroxyacyl-CoA dehydrogenase (1.1.1.35|1.1.1.211) (EC 2.3.1.16), encoded by KEY75796.1 or KEY77470.1.
- 3-oxo-icosanoyl-CoA(4-) + coenzyme A(4-) → acetyl-CoA(4-) + stearoyl-CoA(4-) in the peroxisome. 3-ketoacyl-CoA thiolase (2.3.1.16), encoded by KEY75796.1 or KEY77470.1.
- acetyl-CoA(4-) + H2O + oxaloacetate(2-) → citrate(3-) + coenzyme A(4-) + H+ in the peroxisome. acetyl-CoA:oxaloacetate C-acetyltransferase (thioester-hydrolysing) (2.3.3.1|2.3.3.3|2.3.3.16), encoded by KEY79426.1.
- 3-oxo-docosanoyl-CoA(4-) + coenzyme A(4-) → acetyl-CoA(4-) + icosanoyl-CoA(4-) in the peroxisome. 3-ketoacyl-CoA thiolase (2.3.1.16), encoded by KEY75796.1 or KEY77470.1.
- acetyl-CoA(4-) + glyoxylate + H2O → coenzyme A(4-) + H+ + (S)-malate in the peroxisome. acetyl-CoA:glyoxylate C-acetyltransferase (thioester-hydrolysing. carboxymethyl-forming);L-Malate glyoxylate-lyase (CoA-acetylating) (2.3.3.9), encoded by KEY82322.1.
- 3-oxo-tetracosanoyl-CoA + coenzyme A(4-) → acetyl-CoA(4-) + behenoyl-CoA(4-) in the peroxisome. 3-ketoacyl-CoA thiolase (2.3.1.16), encoded by KEY75796.1 or KEY77470.1.
- behenoyl-CoA(4-) + dioxygen → (2E)-docosenoyl-CoA + hydrogen peroxide in the peroxisome. acyl-CoA oxidase (1.3.3.6), encoded by KEY75648.1.
- (2E)-docosenoyl-CoA + H2O → (3S)-3-hydroxy-docosanoyl-CoA(4-) in the peroxisome. enoyl-CoA hydratase (4.2.1.17|4.2.1.74), encoded by KEY82910.1.
- (3S)-3-hydroxy-docosanoyl-CoA(4-) + NAD(1-) → 3-oxo-docosanoyl-CoA(4-) + H+ + NADH(2-) in the peroxisome. 3-hydroxyacyl-CoA dehydrogenase (1.1.1.35|1.1.1.211) (EC 2.3.1.16), encoded by KEY75796.1 or KEY77470.1.
- H+ + NADH(2-) + pyruvate → (R)-lactate + NAD(1-) in the peroxisome. (R)-Lactate:NAD+ oxidoreductase (1.1.1.28), encoded by KEY78266.1.
- (R)-3-hydroxy-palmitoyl-CoA + NAD(1-) → 3-oxo-palmitoyl-CoA + H+ + NADH(2-) in the peroxisome. 3-hydroxyacyl-CoA dehydrogenase (1.1.1.35|1.1.1.211) (EC 2.3.1.16), encoded by KEY75796.1 or KEY77470.1.
- 3-oxo-palmitoyl-CoA + coenzyme A(4-) → acetyl-CoA(4-) + myristoyl-CoA(4-) in the peroxisome. 3-ketoacyl-CoA thiolase (2.3.1.16), encoded by KEY75796.1 or KEY77470.1.
- dioxygen + myristoyl-CoA(4-) → (2E)-tetradecenoyl-CoA + hydrogen peroxide in the peroxisome. acyl-CoA oxidase (1.3.3.6), encoded by KEY75648.1.
- (2E)-tetradecenoyl-CoA + H2O → (S)-3-hydroxytetradecanoyl-CoA in the peroxisome. enoyl-CoA hydratase (4.2.1.17|4.2.1.74) (EC 1.1.1.35, 2.3.1.16), encoded by KEY75796.1 or KEY77470.1.
- (S)-3-hydroxytetradecanoyl-CoA + NAD(1-) → 3-oxo-tetradecanoyl-CoA + H+ + NADH(2-) in the peroxisome. 3-hydroxyacyl-CoA dehydrogenase (1.1.1.35|1.1.1.211) (EC 2.3.1.16), encoded by KEY75796.1 or KEY77470.1.
- 3-oxo-tetradecanoyl-CoA + coenzyme A(4-) + 2 H+ → acetyl-CoA(4-) + dodecanoyl-CoA in the peroxisome. 3-ketoacyl-CoA thiolase (2.3.1.16), encoded by KEY75796.1 or KEY77470.1.
- dodecanoyl-CoA + H2O → coenzyme A(4-) + dodecanoate + H+ in the peroxisome. acyl-CoA hydrolase (3.1.2.2|3.1.2.20) (EC 3.1.2.19), encoded by KEY79881.1.
- 3-oxo-stearoyl-CoA + coenzyme A(4-) → acetyl-CoA(4-) + palmitoyl-CoA(4-) in the peroxisome. 3-ketoacyl-CoA thiolase (2.3.1.16), encoded by KEY75796.1 or KEY77470.1.
- dioxygen + palmitoyl-CoA(4-) → (2E)-hexadecenoyl-CoA + hydrogen peroxide in the peroxisome. acyl-CoA oxidase (1.3.3.6), encoded by KEY75648.1.
- (2E)-hexadecenoyl-CoA + H2O → (R)-3-hydroxy-palmitoyl-CoA in the peroxisome. enoyl-CoA hydratase (4.2.1.17|4.2.1.74) (EC 1.1.1.35, 2.3.1.16), encoded by KEY75796.1 or KEY77470.1.
- H2O + palmitoyl-CoA(4-) → coenzyme A(4-) + H+ + palmitate in the peroxisome. palmitoyl-CoA hydrolase (3.1.2.2|3.1.2.22), encoded by KEY77497.1.
- 3-oxo-hexacosanoyl-CoA(4-) + coenzyme A(4-) → acetyl-CoA(4-) + tetracosanoyl-CoA in the peroxisome. 3-ketoacyl-CoA thiolase (2.3.1.16), encoded by KEY75796.1 or KEY77470.1.
- dioxygen + tetracosanoyl-CoA → (2E)-tetracosenoyl-CoA + hydrogen peroxide in the peroxisome. acyl-CoA oxidase (1.3.3.6), encoded by KEY75648.1.
- (2E)-tetracosenoyl-CoA + H2O → (R)-3-hydroxy-tetracosanoyl-CoA in the peroxisome. enoyl-CoA hydratase (4.2.1.17|4.2.1.74), encoded by KEY82910.1.
- (R)-3-hydroxy-tetracosanoyl-CoA + NAD(1-) → 3-oxo-tetracosanoyl-CoA + H+ + NADH(2-) in the peroxisome. 3-hydroxyacyl-CoA dehydrogenase (1.1.1.35|1.1.1.211) (EC 2.3.1.16), encoded by KEY75796.1 or KEY77470.1.
- 4-hydroxybenzaldehyde + H+ + NADH(2-) → 4-hydroxybenzyl alcohol + NAD(1-) in the peroxisome. alcohol dehydrogenase (1.1.1.-), no gene assigned.
- 4-hydroxybenzyl alcohol + dioxygen → 4-hydroxybenzaldehyde + hydrogen peroxide in the peroxisome. (1.2.3.-), no gene assigned.
- (R)-3-hydroxy-hexacosanoyl-CoA + NAD(1-) → 3-oxo-hexacosanoyl-CoA(4-) + H+ + NADH(2-) in the peroxisome. 3-hydroxyacyl-CoA dehydrogenase (1.1.1.35|1.1.1.211) (EC 2.3.1.16), encoded by KEY75796.1 or KEY77470.1.
- (R)-3-hydroxy-stearoyl-CoA + NAD(1-) → 3-oxo-stearoyl-CoA + H+ + NADH(2-) in the peroxisome. 3-hydroxyacyl-CoA dehydrogenase (1.1.1.35|1.1.1.211) (EC 2.3.1.16), encoded by KEY75796.1 or KEY77470.1.
- (4-hydroxyphenyl)acetaldehyde + H2O + NAD(1-) → (4-hydroxyphenyl)acetate + 2 H+ + NADH(2-) in the peroxisome. 4-Hydroxyphenylacetaldehyde:NAD+ oxidoreductase (1.2.1.5|1.2.1.29|1.2.1.53), encoded by KEY82008.1.
- (4-hydroxyphenyl)acetate + 2 H+ + NADPH(4-) → (4-hydroxyphenyl)acetaldehyde + H2O + NADP(3-) in the peroxisome. 4-Hydroxyphenylacetaldehyde:NADP+ oxidoreductase (1.2.1.5), encoded by KEY82008.1.
- isocitric acid + NADP(3-) → 2-oxoglutarate + CO2 + NADPH(4-) in the peroxisome. Isocitrate:NADP+ oxidoreductase (decarboxylating) (1.1.1.42), encoded by KEY78776.1.
- 2-oxoglutarate + H+ + NADPH(4-) + ammonium → L-glutamate + H2O + NADP(3-) in the peroxisome. L-glutamate:NADP+ oxidoreductase (deaminating) (1.4.1.3|1.4.1.4|1.4.1.13), encoded by KEY80835.1.
- L-glutamate + H2O + NAD(1-) → 2-oxoglutarate + H+ + NADH(2-) + ammonium in the peroxisome. L-glutamate:NAD+ oxidoreductase (deaminating) (1.4.1.2|1.4.1.3), encoded by KEY81644.1.
- (S)-malate + NADP(3-) → CO2 + NADPH(4-) + pyruvate in the peroxisome. (S)-Malate:NADP+ oxidoreductase(oxaloacetate-decarboxylating) (1.1.1.40), encoded by KEY77065.1.
- 2 H+ + NADPH(4-) + phenylacetate → H2O + NADP(3-) + phenylacetaldehyde in the peroxisome. Aldehyde:NADP+ oxidoreductase (1.2.1.5), encoded by KEY82008.1.
- H2O + NAD(1-) + phenylacetaldehyde → 2 H+ + NADH(2-) + phenylacetate in the peroxisome. Phenylacetaldehyde:NAD+ oxidoreductase (1.2.1.5|1.2.1.39), encoded by KEY82008.1.
- H2O + NAD(1-) → AMP(2-) + 2 H+ + NMN(-) in the peroxisome. NAD+ phosphohydrolase (3.6.1.9|3.6.1.22), encoded by KEY75672.1.
- ATP(4-) + H+ + NMN(-) → NAD(1-) + diphosphate(3-) in the peroxisome. ATP:nicotinamide-nucleotide adenylyltransferase (2.7.7.1|2.7.7.18), encoded by KEY78686.1 or KEY76050.1 or KEY77548.1.
- (R)-3-hydroxy-octanoyl-CoA + NAD(1-) → 3-oxo-octanoyl-CoA + 3 H+ + NADH(2-) in the peroxisome. 3-hydroxyacyl-CoA dehydrogenase (1.1.1.35|1.1.1.211) (EC 2.3.1.16), encoded by KEY75796.1 or KEY77470.1.